One subsystem of 378_genome (pavan-kumar-s/community_modelling), a genome-scale metabolic model of an organism or community that the file does not name: 5 reactions and 2 genes.

reaction | equation | compartment | EC | gene rule | PMID
S-methyl-5'-thioadenosine:phosphate S-methyl-5-thio-alpha-D-ribosyl-transferase | Phosphate + 5-Methylthioadenosine ⇌ Adenine + methylthioribose-1-phosphate | cytosol | 2.4.2.28 | NODE_1_1986210_1985395 | -
5-Methylthio-5-deoxy-D-ribose-1-phosphate ketol-isomerase | methylthioribose-1-phosphate ⇌ methylthioribulose-1-phosphate | cytosol | 5.3.1.23 | NODE_1_2334913_2333960 | -
5-deoxyadenosine phosphorylase | Phosphate + 5'-Deoxyadenosine → Adenine + 5-Deoxyribose-1-phosphate | cytosol | 2.4.2.28 | NODE_1_1986210_1985395 | -
S-methyl-5-thioribose-1-phosphate isomerase | 5-Deoxyribose-1-phosphate ⇌ 5-deoxy-D-ribulose-1-phosphate-c0 | cytosol | 5.3.1.23 | NODE_1_2334913_2333960 | -
5-deoxyribulose-1-phosphate aldolase | 5-deoxy-D-ribulose-1-phosphate-c0 ⇌ Acetaldehyde + Glycerone-phosphate | cytosol | 4.1.2.62 | - | -

Genes: NODE_1_1986210_1985395, NODE_1_2334913_2333960

Subsystem: 5'-deoxyadenosine degradation I